One subsystem of B_producta (DriesClose/Validation-PaRMMoSaHN), a genome-scale metabolic model of an organism or community that the file does not name: 3 reactions and 3 genes.

reaction | equation | compartment | EC | gene rule | PMID
ATP:L-aspartate 4-phosphotransferase | ATP + L-Aspartate <=> ADP + 4-Phospho-L-aspartate | cytosol | 2.7.2.4 | OCPOBL_13470 | -
L-Aspartate-4-semialdehyde:NADP+ oxidoreductase (phosphorylating) | Phosphate + NADP + L-Aspartate4-semialdehyde <=> H+ + NADPH + 4-Phospho-L-aspartate | cytosol | 1.2.1.11 | OCPOBL_04225 | -
2-amino-3,7-dideoxy-D-threo-hept-6-ulosonate synthase | 2 H+ + L-Aspartate4-semialdehyde + 6-deoxy-5-ketofructose 1-phosphate <=> Hydroxypyruvaldehyde phosphate + 2-Amino-3,7-dideoxy-D-threo-hept-6-ulosonic acid | cytosol | 2.2.1.10 | OCPOBL_20310 | -

Subsystem: 3-dehydroquinate biosynthesis II (archaea)